One subsystem of unknown_taxon_SEED_model (freiburgermsu/CommScores), a genome-scale metabolic model of an organism or community that the file does not name: 13 reactions and 28 genes.
The model file names no subsystems; reactions are grouped by the subsystem or pathway that their identifiers have in BiGG, VMH, KEGG or MetaCyc, so a group may be only a fragment of its pathway.

reaction | equation | compartment | EC | gene rule | PMID
Glycerate NAD plus oxidoreductase | NAD + Glycerate <=> NADH + H+ + Tartronate semialdehyde | cytosol | 1.1.1.60 | PAg2_S8_assembly.RAST.CDS.4239 or PAg2_S8_assembly.RAST.CDS.4239_mRNA | -
hydroxypyruvate aldose ketose isomerase | Hydroxypyruvate <=> Tartronate semialdehyde | cytosol | 5.3.1.22 | PAg2_S8_assembly.RAST.CDS.3663 or PAg2_S8_assembly.RAST.CDS.3663_mRNA | -
Glycerate NADP plus oxidoreductase | NADP + Glycerate <=> NADPH + H+ + Tartronate semialdehyde | cytosol | 1.1.1.60 | PAg2_S8_assembly.RAST.CDS.4239 or PAg2_S8_assembly.RAST.CDS.4239_mRNA | -
isocitrate glyoxylate lyase succinate forming | Isocitrate => Succinate + Glyoxalate | cytosol | 4.1.3.1 | PAg2_S8_assembly.RAST.CDS.1932 or PAg2_S8_assembly.RAST.CDS.1932_mRNA | -
Glycolate:NADP+ oxidoreductase | NADPH + Glyoxalate + H+ => NADP + Glycolate | cytosol | 1.1.1.26, 1.1.1.79 | PAg2_S8_assembly.RAST.CDS.4061 or PAg2_S8_assembly.RAST.CDS.4061_mRNA | -
Glycolate oxygen 2 oxidoreductase | O2 + Glycolate => H2O2 + Glyoxalate | cytosol | 1.1.3.15 | unknown gene | -
Glycolate:NAD+ oxidoreductase | NADH + Glyoxalate + H+ => NAD + Glycolate | cytosol | 1.1.1.26, 1.1.1.29, 1.1.99.14 | PAg2_S8_assembly.RAST.CDS.428 | -
4 hydroxy 2 oxoglutarate glyoxylate lyase pyruvate forming | 4-Hydroxy-2-oxoglutarate <=> Pyruvate + Glyoxalate | cytosol | 4.1.3.16, 4.1.3.42 | PAg2_S8_assembly.RAST.CDS.1122 and PAg2_S8_assembly.RAST.CDS.1122 | -
glycolaldehyde:NAD+ oxidoreductase | H2O + NAD + Glycolaldehyde => NADH + 2 H+ + Glycolate | cytosol | 1.2.1.21 | PAg2_S8_assembly.RAST.CDS.884 | -
hydrogen-peroxide:hydrogen-peroxide oxidoreductase | 2 H2O + O2 => 2 H2O2 | cytosol | 1.11.1.21, 1.11.1.6 | (PAg2_S8_assembly.RAST.CDS.669 or PAg2_S8_assembly.RAST.CDS.669_mRNA) or (PAg2_S8_assembly.RAST.CDS.1355 or PAg2_S8_assembly.RAST.CDS.1355_mRNA) | -
10-Formyltetrahydrofolate amidohydrolase | H2O + 10-Formyltetrahydrofolate => Formate + H+ + Tetrahydrofolate | cytosol | 3.5.1.10 | PAg2_S8_assembly.RAST.CDS.1025 or PAg2_S8_assembly.RAST.CDS.1025_mRNA | -
Formate:NAD+ oxidoreductase | NAD + Formate => NADH + CO2 | cytosol | 1.17.1.9, 1.2.1.2 | (PAg2_S8_assembly.RAST.CDS.2933 or PAg2_S8_assembly.RAST.CDS.2933_mRNA) and (PAg2_S8_assembly.RAST.CDS.2932 or PAg2_S8_assembly.RAST.CDS.2932_mRNA) and (PAg2_S8_assembly.RAST.CDS.3733 or PAg2_S8_assembly.RAST.CDS.3733_mRNA or PAg2_S8_assembly.RAST.CDS.960 or PAg2_S8_assembly.RAST.CDS.960_mRNA) and PAg2_S8_assembly.RAST.CDS.2934 | -
2-Phosphoglycolate phosphohydrolase | H2O + 2-Phosphoglycolate => Phosphate + Glycolate | cytosol | 3.1.3.18 | PAg2_S8_assembly.RAST.CDS.2748 or PAg2_S8_assembly.RAST.CDS.2748_mRNA | -

Genes: PAg2_S8_assembly.RAST.CDS.4239, PAg2_S8_assembly.RAST.CDS.4239_mRNA, PAg2_S8_assembly.RAST.CDS.1932, PAg2_S8_assembly.RAST.CDS.1932_mRNA, PAg2_S8_assembly.RAST.CDS.4061, PAg2_S8_assembly.RAST.CDS.4061_mRNA, PAg2_S8_assembly.RAST.CDS.3663, PAg2_S8_assembly.RAST.CDS.3663_mRNA, PAg2_S8_assembly.RAST.CDS.884, PAg2_S8_assembly.RAST.CDS.428, PAg2_S8_assembly.RAST.CDS.669, PAg2_S8_assembly.RAST.CDS.669_mRNA, PAg2_S8_assembly.RAST.CDS.1355, PAg2_S8_assembly.RAST.CDS.1355_mRNA, PAg2_S8_assembly.RAST.CDS.1122, PAg2_S8_assembly.RAST.CDS.1025, PAg2_S8_assembly.RAST.CDS.1025_mRNA, PAg2_S8_assembly.RAST.CDS.2933, PAg2_S8_assembly.RAST.CDS.2933_mRNA, PAg2_S8_assembly.RAST.CDS.2932, PAg2_S8_assembly.RAST.CDS.2932_mRNA, PAg2_S8_assembly.RAST.CDS.3733, PAg2_S8_assembly.RAST.CDS.3733_mRNA, PAg2_S8_assembly.RAST.CDS.960, PAg2_S8_assembly.RAST.CDS.960_mRNA, PAg2_S8_assembly.RAST.CDS.2934, PAg2_S8_assembly.RAST.CDS.2748, PAg2_S8_assembly.RAST.CDS.2748_mRNA

Subsystem: Glyoxylate and dicarboxylate metabolism